One subsystem of AGORA 1.03 Eggerthella sp. YY7918, a genome-scale metabolic model of Eggerthella sp. YY7918: 6 reactions and 6 genes.

- D-Glucose 1-phosphate + H+ + UTP <-> Diphosphate + UDPglucose in the cytosol. UTP-Glucose-1-Phosphate Uridylyltransferase, encoded by 502558.6.peg.181.
- UDPglucose <-> UDP-D-galactose(2-) in the cytosol. UDPglucose 4-Epimerase (EC 5.1.3.2), encoded by 502558.6.peg.2675.
- (2R,3R,4S,5R,6R)-3,4,5-trihydroxy-6-(hydroxymethyl)oxan-2-yl phosphate + H+ + UTP <-> Diphosphate + UDP-D-galactose(2-) in the cytosol. Galactose-1-Phosphate Uridylyltransferase (EC 2.7.7.10, 2.7.7.64), encoded by 502558.6.peg.2024.
- Galactitol 1-phosphate + NAD+ <-> H+ + NADH + D-Tagatose 6-phosphate in the cytosol. Galactitol-1-phosphate dehydrogenase (EC 1.1.1.251, 1.1.1.), encoded by 502558.6.peg.1131.
- H2O + Lactose -> D-Galactose + D-glucose in the cytosol. b-galactosidase (EC 3.2.1.108, 3.2.1.23), encoded by 502558.6.peg.2026.
- ATP + D-Galactose -> ADP + (2R,3R,4S,5R,6R)-3,4,5-trihydroxy-6-(hydroxymethyl)oxan-2-yl phosphate + H+ in the cytosol. Galactokinase, encoded by 502558.6.peg.2025.

Subsystem: Galactose metabolism